# Triacylglycerol Degradation TG(22:0/18:1(11Z)/16:0) (SMP0013943, PW014807)

Organism: Arabidopsis thaliana
Category: Metabolite Pathway / Metabolic

## Description
In higher plants, the primary seed storage reserve is triacylglycerol rather than carbohydrates. Thus, triacylglycerol degradation is an important pathway from which plants obtain energy for growth. First, triacylglycerol lipase, an enzyme localized to the oil body (storage vacuole) membrane, catalyzes the conversion of a triglyceride into a 1,2-diglyceride. Second, the predicted enzyme diglyceride lipase (coloured orange in the image) is theorized to catalyze the conversion of a 1,2-diglyceride iinto a 2-acylglycerol. Third, a 2-acylglycerol is spontaneously converted into a 1-monoglyceride. Fourth, acylhydrolase catalyzes the conversion of a 1-monoglyceride into glycerol. Fifth, glycerol kinase catalyzes the conversion of glycerol into glycerol 3-phosphate. Sixth, glycerol-3-phosphate dehydrogenase (coloured dark green in the image), localized to the mitochondrial inner membrane, catalyzes the conversion of glycerol 3-phosphate into glycerone phosphate.

## Proteins
glycerol kinase (NHO1, Q9M8L4); acylhydrolase (DSEL, O49523); glycerol 3-phosphate transporter (?, Z0Z000); glycerol-3-phosphate dehydrogenase (SDP6, Q9SS48); diglyceride lipase (?, Z0Z000); triacylglycerol lipase (SDP1, Q9LZA6)

## Metabolites
Adenosine diphosphate; Adenosine triphosphate; Behenic acid; DG(22:0/18:1(11Z)/0:0); Glycerol; Glycerol 3-phosphate; Glycerone phosphate; Hydrogen Ion; MG(0:0/18:1(11Z)/0:0); MG(18:1(11Z)/0:0/0:0); Palmitic acid; TG(22:0/18:1(11Z)/16:0); Water; an electron-transfer quinone; cis-Vaccenic acid; electron-transfer quinol

## Steps
1. Water + TG(22:0/18:1(11Z)/16:0) => Palmitic acid + Hydrogen Ion + DG(22:0/18:1(11Z)/0:0); catalyst: triacylglycerol lipase (SDP1); EC 3.1.1.3
2. Water + DG(22:0/18:1(11Z)/0:0) => Hydrogen Ion + Behenic acid + MG(0:0/18:1(11Z)/0:0); catalyst: diglyceride lipase (?); EC 3.1.1.34/3.1.1.79
3. MG(0:0/18:1(11Z)/0:0) => MG(18:1(11Z)/0:0/0:0); spontaneous
4. Water + MG(18:1(11Z)/0:0/0:0) => Glycerol + Hydrogen Ion + cis-Vaccenic acid; catalyst: acylhydrolase (DSEL); EC 3.1.1.23
5. Glycerol + Adenosine triphosphate <=> Adenosine diphosphate + Hydrogen Ion + Glycerol 3-phosphate; catalyst: glycerol kinase (NHO1); EC 2.7.1.30
6. Transport: Glycerol 3-phosphate [Cytosol] => Glycerol 3-phosphate [Mitochondrial Inner Membrane]; transporter: glycerol 3-phosphate transporter (?)
7. Glycerol 3-phosphate + an electron-transfer quinone => Glycerone phosphate + electron-transfer quinol; catalyst: glycerol-3-phosphate dehydrogenase (SDP6); EC 1.1.5.3

## Linked pathways
diacylglycerol and triacylglycerol biosynthesis via TG(22:0/18:1(11Z)/16:0)

## References
PMID 22303259, PMID 21477884, PMID 14756771, PMID 12586344, PMID 11130712, PMID 27862469, PMID 11130713